One subsystem of SRR9275266.asm1 (Gibbons-Lab/2021_microbiome_course_data), a genome-scale metabolic model of an organism or community that the file does not name: 4 reactions and 3 genes.
The model file names no subsystems; reactions are grouped by the subsystem or pathway that their identifiers have in BiGG, VMH, KEGG or MetaCyc, so a group may be only a fragment of its pathway.

1. Branched-chain-amino-acid transaminase
   (S)-3-Methyl-2-oxopentanoate + L-Glutamate <-> 2-Oxoglutarate + L-Isoleucine  (cytosol)
   Genes: k79_92_36

2. D-alanine transaminase, EC 2.6.1.21
   2-Oxoglutarate + D-Alanine <-> D-Glutamate + Pyruvate  (cytosol)
   Genes: k79_197_33

3. OIVD2E
   (S)-3-Methyl-2-oxopentanoate + CoA + 4 H+ + NAD+ -> CO2 + 2-methylbutanoyl-CoA + NADH  (cytosol)

4. VOR2bE
   3-Methyl-2-oxobutanoate + CoA + Oxidized ferredoxin -> CO2 + Reduced ferredoxin + H+ + Isobutyryl-CoA  (cytosol)
   Genes: k79_210_30

Genes: k79_197_33, k79_92_36, k79_210_30

Subsystem: Stickland Reaction